blankName (saracardoso/Metabolic_Models): Fatty acid oxidation (part 2 of 3)
Organism: Homo sapiens
455 reactions and 65 genes.

- (S)-3-hydroxytetradecanoyl-CoA [mitochondria] <-> (S)-3-hydroxytetradecanoyl-CoA [cytosol]. Transport of (S)-3-Hydroxytetradecanoyl Coenzyme A from Mitochondria into the Cytosol, encoded by DBI. PMID 20511713, 11859412, 16908521, 8001684.
- FAD + H2O + palmitoyl-CoA -> FADH2 + 3-Hydroxyhexadecanoyl Coenzyme A in the mitochondria. Fatty Acid Beta Oxidation (C16->C16Oh), Mitochondrial, encoded by ACADVL and HADHA. PMID 9510849, 10657369.
- 3-Hydroxyhexadecanoyl Coenzyme A [mitochondria] <-> 3-Hydroxyhexadecanoyl Coenzyme A [cytosol]. Transport of 3-Hydroxyhexadecanoylcoa from Mitochondria into the Cytosol, encoded by DBI. PMID 20511713, 11859412, 16908521, 8001684.
- FAD + H2O + stearoyl-CoA -> FADH2 + (S)-3-Hydroxyoctadecanoyl Coenzyme A in the mitochondria. Fatty Acid Beta Oxidation (C18->C18Oh), Mitochondrial, encoded by ACADVL and HADHA. PMID 11751554.
- (S)-3-Hydroxyoctadecanoyl Coenzyme A [mitochondria] <-> (S)-3-Hydroxyoctadecanoyl Coenzyme A [cytosol]. Transport of (S)-3-Hydroxyoctadecanoyl Coenzyme A from Mitochondria into the Cytosol, encoded by DBI. PMID 20511713, 11859412, 16908521, 8001684.
- CoA + dihomo-gamma-linolenoyl-CoA + FAD + H2O + NAD+ -> acetyl-CoA + FADH2 + gamma-linolenoyl-CoA + H+ + NADH in the mitochondria. Beta Oxidation of Fatty Acid (EC 4.2.1.74), encoded by ACADM or ACADS.
- 5 CoA + gamma-linolenoyl-CoA + 5 H2O + 5 NAD+ + 2 O2 -> 5 acetyl-CoA + 5 H+ + 2 H2O2 + 5 NADH + octanoyl-CoA in the mitochondria. Beta Oxidation of Fatty Acid (EC 4.2.1.74), encoded by ACADM or ACADS.
- CoA + FAD + gamma-linolenoyl-CoA + H2O + NAD+ -> acetyl-CoA + FADH2 + H+ + NADH + 4,7,10-Hexadecatrienoyl Coenzyme A in the mitochondria. Fatty Acid Beta Oxidation (C18:3->C16:3), Mitochondrial, encoded by ACADVL and HADHA and HADHB. PMID 20195903, 20490924, 17143551.
- FAD + 4,7,10-Hexadecatrienoyl Coenzyme A -> FADH2 + 2,4,7,10-Hexadecatetraenoyl Coenzyme A in the mitochondria. Fatty Acid Beta Oxidation (C16:3->C16:4), Mitochondrial, encoded by ACADVL. PMID 17374501.
- H+ + NADPH + 2,4,7,10-Hexadecatetraenoyl Coenzyme A -> NADP+ + 3,7,10-Hexadecatrienoyl Coenzyme A in the mitochondria. Fatty Acid Beta Oxidation (C16:4->C16:3), Mitochondrial, encoded by DECR1. PMID 7818482.
- 3,7,10-Hexadecatrienoyl Coenzyme A -> 2,7,10-Hexadecatrienoyl Coenzyme A in the mitochondria. Isomerization (C16:3), Mitochondrial, encoded by ECI1. PMID 15351645.
- CoA + H2O + NAD+ + 2,7,10-Hexadecatrienoyl Coenzyme A -> acetyl-CoA + H+ + NADH + 5,8-Tetradecadienoyl Coenzyme A in the mitochondria. Fatty Acid Beta Oxidation (C16:3->C14:2), Mitochondrial, encoded by HADHA and HADHB. PMID 20195903, 20490924, 17143551.
- CoA + FAD + H2O + NAD+ + 5,8-Tetradecadienoyl Coenzyme A -> acetyl-CoA + FADH2 + H+ + NADH + 3,6-Dodecadienoyl Coenzyme A in the mitochondria. Fatty Acid Beta Oxidation (C14:2->C12:2), Mitochondrial, encoded by ACADVL and HADHA and HADHB. PMID 20195903, 20490924, 17143551.
- 3,6-Dodecadienoyl Coenzyme A -> 2,6-Dodecadienoyl Coenzyme A in the mitochondria. Isomerization (C12:2), Mitochondrial, encoded by ECI1. PMID 15351645.
- CoA + H2O + NAD+ + 2,6-Dodecadienoyl Coenzyme A -> 4-cis-decenoyl-CoA + acetyl-CoA + H+ + NADH in the mitochondria. Fatty Acid Beta Oxidation (C12:2->C10:1), Mitochondrial, encoded by ECHS1 and HADH and ACAA2. PMID 20195903, 20490924, 17143551.
- 4-cis-decenoyl-CoA + O2 -> 2-trans-4-cis-decadienoyl-CoA + H2O2 in the mitochondria. Acyl Coenzyme A Oxidase (EC 1.3.3.6), encoded by ACOX1. PMID 11356164, 7775433.
- 2-trans-4-cis-decadienoyl-CoA + H+ + NADPH -> NADP+ + trans-3-decenoyl-CoA in the mitochondria. Reduction (C10:2->C10:1), Mitochondrial, encoded by DECR1. PMID 7818482.
- (8Z,11Z,14Z,17Z)-eicosatetraenoyl-CoA + CoA + FAD + H2O + NAD+ -> (6Z,9Z,12Z,15Z)-octadecatetraenoyl-CoA + acetyl-CoA + FADH2 + H+ + NADH in the mitochondria. Beta Oxidation Fatty Acid (EC 4.2.1.74), encoded by ACADM or ACADS.
- (6Z,9Z,12Z,15Z)-octadecatetraenoyl-CoA + 5 CoA + FAD + 5 H2O + 5 NAD+ -> 5 acetyl-CoA + FADH2 + 5 H+ + 5 NADH + octanoyl-CoA in the mitochondria. Beta Oxidation of Fatty Acid (EC 4.2.1.74), encoded by ACADM or ACADS.
- (6Z,9Z,12Z,15Z)-octadecatetraenoyl-CoA + CoA + FAD + H2O + NAD+ -> acetyl-CoA + FADH2 + H+ + NADH + 4,7,10,13-Hexadecatetraenoyl Coenzyme A in the mitochondria. Fatty Acid Beta Oxidation (C18:4->C16:4), Mitochondrial, encoded by ACADVL and HADHA and HADHB. PMID 20195903, 20490924, 17143551.
- FAD + 4,7,10,13-Hexadecatetraenoyl Coenzyme A -> FADH2 + 2,4,7,10,13-Hexadecapentaenoyl Coenzyme A in the mitochondria. Fatty Acid Beta Oxidation (C16:4->C16:5), Mitochondrial, encoded by ACADVL. PMID 17374501.
- H+ + NADPH + 2,4,7,10,13-Hexadecapentaenoyl Coenzyme A -> NADP+ + 3,7,10,13-Hexadecatetraenoyl Coenzyme A in the mitochondria. Fatty Acid Beta Oxidation (C16:5->C16:4), Mitochondrial, encoded by DECR1. PMID 7818482.
- 3,7,10,13-Hexadecatetraenoyl Coenzyme A -> 2,7,10,13-Hexadecatetraenoyl Coenzyme A in the mitochondria. Isomerization (C16:4), Mitochondrial, encoded by ECI1. PMID 15351645.
- CoA + H2O + NAD+ + 2,7,10,13-Hexadecatetraenoyl Coenzyme A -> acetyl-CoA + H+ + NADH + 5,8,11-Tetradecatrienoyl Coenzyme A in the mitochondria. Fatty Acid Beta Oxidation (C16:4->C14:3), Mitochondrial, encoded by HADHA and HADHB. PMID 20195903, 20490924, 17143551.
- (7Z,10Z,13Z,16Z)-docosatetraenoyl-CoA + CoA + FAD + H2O + NAD+ -> acetyl-CoA + arachidonyl-CoA + FADH2 + H+ + NADH in the mitochondria. Beta Oxidation of Long Chain Fatty Acid (EC 4.2.1.74), encoded by ACADM or ACADS.
- arachidonyl-CoA + 9 CoA + 5 FAD + 9 H2O + 9 NAD+ -> 10 acetyl-CoA + 5 FADH2 + 9 H+ + 9 NADH in the mitochondria. Beta Oxidation of Long Chain Fatty Acid (EC 1.3.99.3), encoded by ACADM or ACADS. PMID 2565344, 3035565.
- (4Z,7Z,10Z,13Z,16Z)-docosapentaenoyl-CoA + CoA + H2O + NAD+ + O2 -> (5Z,8Z,11Z,14Z,17Z)-eicosapentaenoyl-CoA + acetyl-CoA + H+ + H2O2 + NADH in the mitochondria. Beta Oxidation of Long Chain Fatty Acid (EC 4.2.1.74), encoded by ACADM or ACADS.
- (5Z,8Z,11Z,14Z,17Z)-eicosapentaenoyl-CoA + CoA + H2O + NAD+ -> (6Z,9Z,12Z,15Z)-octadecatetraenoyl-CoA + acetyl-CoA + H+ + NADH in the mitochondria. Beta Oxidation of Fatty Acid (EC 4.2.1.74), encoded by ACADM or ACADS.
- (4Z,7Z,10Z,13Z,16Z,19Z)-docosahexaenoyl-CoA + CoA + H2O + NAD+ -> (5Z,8Z,11Z,14Z,17Z)-eicosapentaenoyl-CoA + acetyl-CoA + H+ + NADH in the mitochondria. Beta Oxidation of Long Chain Fatty Acid (EC 4.2.1.74), encoded by ACADM or ACADS. PMID 2565344, 3035565.
- (15Z)-tetracosenoyl-CoA + 3 CoA + 3 H2O + 3 NAD+ + 3 O2 -> 3 acetyl-CoA + 3 H+ + 3 H2O2 + 3 NADH + oleoyl-CoA in the peroxisome. Beta Oxidation of Long Chain Fatty Acid (EC 4.2.1.74), encoded by (ACAA1 and HSD17B4 and ACOX1) or (ACAA1 and EHHADH and ACOX1).
- 3-oxo-all-cis-6,9,12,15,18-tetracosapentaenoyl-CoA + CoA + 2 H+ <-> acetyl-CoA + (7Z,10Z,13Z,16Z)-docosatetraenoyl-CoA in the peroxisome. Acetyl Coenzyme A C-Acyltransferase (EC 2.3.1.16), encoded by ACAA1. PMID 11734209.
- CoA + H2O + NAD+ + O2 + (7Z,10Z,13Z,16Z)-docosatetraenoyl-CoA -> acetyl-CoA + arachidonyl-CoA + H+ + H2O2 + NADH in the peroxisome. Beta Oxidation of Long Chain Fatty Acid (EC 4.2.1.74), encoded by (ACAA1 and HSD17B4 and ACOX1) or (ACAA1 and EHHADH and ACOX1).
- arachidonyl-CoA + L-carnitine -> CoA + arachidonyl-carnitine in the peroxisome. Palmitoyl Coenzyme A:L-Carnitine O-Palmitoyltransferase (EC 2.3.1.21), encoded by CPT1A and CPT2. PMID 1735445, 1988962, 2355017, 6361812, 7892212.
- (9Z,12Z,15Z,18Z)-tetracosatetraenoyl-CoA + CoA + H2O + NAD+ + O2 -> acetyl-CoA + H+ + H2O2 + NADH + (7Z,10Z,13Z,16Z)-docosatetraenoyl-CoA in the peroxisome. Beta Oxidation of Long Chain Fatty Acid (EC 4.2.1.74), encoded by (ACAA1 and HSD17B4 and ACOX1) or (ACAA1 and EHHADH and ACOX1).
- (9Z,12Z,15Z,18Z,21Z)-tetracosapentaenoyl-CoA + CoA + H2O + NAD+ + O2 -> acetyl-CoA + H+ + H2O2 + NADH + (7Z,10Z,13Z,16Z,19Z)-docosapentaenoyl-CoA in the peroxisome. Beta Oxidation of Long Chain Fatty Acid (EC 4.2.1.74), encoded by (ACAA1 and HSD17B4 and ACOX1) or (ACAA1 and EHHADH and ACOX1).
- (6Z,9Z,12Z,15Z,18Z)-tetracosapentaenoyl-CoA + CoA + H2O + NAD+ + O2 -> (4Z,7Z,10Z,13Z,16Z)-docosapentaenoyl-CoA + acetyl-CoA + H+ + H2O2 + NADH in the peroxisome. Beta Oxidation of Long Chain Fatty Acid (EC 4.2.1.74), encoded by (ACAA1 and HSD17B4 and ACOX1) or (ACAA1 and EHHADH and ACOX1).
- (4Z,7Z,10Z,13Z,16Z)-docosapentaenoyl-CoA + CoA + H2O + NAD+ + O2 -> acetyl-CoA + H+ + H2O2 + NADH + (5Z,8Z,11Z,14Z,17Z)-eicosapentaenoyl-CoA in the peroxisome. Beta Oxidation of Long Chain Fatty Acid (EC 4.2.1.74), encoded by (ACAA1 and HSD17B4 and ACOX1) or (ACAA1 and EHHADH and ACOX1).
- CoA + H2O + NAD+ + (5Z,8Z,11Z,14Z,17Z)-eicosapentaenoyl-CoA -> acetyl-CoA + H+ + NADH + (6Z,9Z,12Z,15Z)-octadecatetraenoyl-CoA in the peroxisome. Beta Oxidation of Long Chain Fatty Acid (EC 4.2.1.74), encoded by (ACAA1 and EHHADH and ACOX1) or (ACAA1 and HSD17B4 and ACOX1).
- 5 CoA + 5 H2O + 5 NAD+ + O2 + (6Z,9Z,12Z,15Z)-octadecatetraenoyl-CoA -> 5 acetyl-CoA + 5 H+ + H2O2 + 5 NADH + octanoyl-CoA in the peroxisome. Beta Oxidation of Long Chain Fatty Acid (EC 4.2.1.74), encoded by (ACAA1 and HSD17B4 and ACOX1) or (ACAA1 and EHHADH and ACOX1).
- CoA + H2O + NAD+ + O2 + octanoyl-CoA -> acetyl-CoA + H+ + H2O2 + hexanoyl-CoA + NADH in the peroxisome. Fatty Acid Beta Oxidation (C8->C6), Peroxisomal, encoded by ACAA1 and EHHADH and HSD17B4 and ACOX1. PMID 11411544.
- CoA + H2O + hexanoyl-CoA + NAD+ + O2 -> acetyl-CoA + butyryl-CoA + H+ + H2O2 + NADH in the peroxisome. Fatty Acid Beta Oxidation (C6->C4), Peroxisomal, encoded by ACAA1 and EHHADH and HSD17B4 and ACOX1. PMID 11356164.
- H2O + hexanoyl-CoA -> CoA + H+ + Hexanoate (N-C6:0) in the peroxisome. Acylcoa Hydrolase, Peroxisome, no gene assigned. Closed in the default model.
- CoA + H2O + NAD+ + O2 + (6Z,9Z,12Z,15Z)-octadecatetraenoyl-CoA -> acetyl-CoA + H+ + H2O2 + NADH + 4,7,10,13-Hexadecatetraenoyl Coenzyme A in the peroxisome. Fatty Acid Beta Oxidation (C18:4->C16:4), Peroxisomal, encoded by ACAA1 and EHHADH and HSD17B4 and ACOX1. PMID 20558530.
- O2 + 4,7,10,13-Hexadecatetraenoyl Coenzyme A -> H2O2 + 2,4,7,10,13-Hexadecapentaenoyl Coenzyme A in the peroxisome. Fatty Acid Beta Oxidation (C16:4->C16:5), Peroxisomal, encoded by ACOX1. PMID 18536048, 17458872.
- H+ + NADPH + 2,4,7,10,13-Hexadecapentaenoyl Coenzyme A -> NADP+ + 3,7,10,13-Hexadecatetraenoyl Coenzyme A in the peroxisome. Fatty Acid Beta Oxidation (C16:5->C16:4), Peroxisomal, encoded by DECR2. PMID 11514237.
- 3,7,10,13-Hexadecatetraenoyl Coenzyme A -> 2,7,10,13-Hexadecatetraenoyl Coenzyme A in the peroxisome. Isomerization (C16:4), Peroxisomal, encoded by EHHADH or ECI2. PMID 1495956, 2303409, 10419495, 3582650.
- CoA + H2O + NAD+ + 2,7,10,13-Hexadecatetraenoyl Coenzyme A -> acetyl-CoA + H+ + NADH + 5,8,11-Tetradecatrienoyl Coenzyme A in the peroxisome. Fatty Acid Beta Oxidation (C16:4->C14:3), Peroxisomal, encoded by ACAA1 and EHHADH and HSD17B4. PMID 7876265, 20558530.
- CoA + H2O + NAD+ + O2 + 5,8,11-Tetradecatrienoyl Coenzyme A -> acetyl-CoA + H+ + H2O2 + NADH + 3,6,9-Dodecatrienoyl Coenzyme A in the peroxisome. Fatty Acid Beta Oxidation (C14:3->C12:3), Peroxisomal, encoded by ACAA1 and EHHADH and HSD17B4 and ACOX1. PMID 20558530.
- 3,6,9-Dodecatrienoyl Coenzyme A -> 2,6,9-Dodecatrienoyl Coenzyme A in the peroxisome. Isomerization (C12:3), Peroxisomal, encoded by EHHADH or ECI2. PMID 1495956, 2303409, 10419495, 3582650.
- CoA + H2O + NAD+ + 2,6,9-Dodecatrienoyl Coenzyme A -> acetyl-CoA + H+ + NADH + 4,7-Decadienoyl Coenzyme A in the peroxisome. Fatty Acid Beta Oxidation (C12:3->C10:2), Peroxisomal, encoded by ACAA1 and EHHADH and HSD17B4. PMID 20558530, 20064629.
- O2 + 4,7-Decadienoyl Coenzyme A -> H2O2 + 2,4,7-Decatrienoyl Coenzyme A in the peroxisome. Fatty Acid Beta Oxidation (C10:2->C10:3), Peroxisomal, encoded by ACOX1. PMID 18536048, 17458872.
- H+ + NADPH + 2,4,7-Decatrienoyl Coenzyme A -> NADP+ + 3,7-Decadienoyl Coenzyme A in the peroxisome. Fatty Acid Beta Oxidation (C10:3->C10:2), Peroxisomal, encoded by DECR2. PMID 11514237.
- 3,7-Decadienoyl Coenzyme A -> 2,7-Decadienoyl Coenzyme A in the peroxisome. Isomerization (C10:2), Peroxisomal, encoded by EHHADH or ECI2. PMID 1495956, 2303409, 10419495, 3582650.
- CoA + H2O + NAD+ + 2,7-Decadienoyl Coenzyme A -> acetyl-CoA + H+ + NADH + 5-Octenoyl Coenzyme A in the peroxisome. Fatty Acid Beta Oxidation (C10:2->C8:1), Peroxisomal, encoded by ACAA1 and EHHADH and HSD17B4. PMID 20558530.
- CoA + H2O + NAD+ + O2 + 5-Octenoyl Coenzyme A -> acetyl-CoA + H+ + H2O2 + NADH + 3-Hexenoyl Coenzyme A in the peroxisome. Fatty Acid Beta Oxidation (C8:1->C6:1), Peroxisomal, encoded by ACAA1 and EHHADH and HSD17B4 and ACOX1. PMID 20558530.
- 3-Hexenoyl Coenzyme A -> (2E)-hexenoyl-CoA in the peroxisome. Isomerization (C6:1), Peroxisomal, encoded by EHHADH or ECI2. PMID 1495956, 2303409, 10419495, 3582650.
- (2E)-hexenoyl-CoA + CoA + H2O + NAD+ -> acetyl-CoA + butyryl-CoA + H+ + NADH in the peroxisome. Fatty Acid Beta Oxidation (C6:1->C4:0), Peroxisomal, encoded by ACAA1 and EHHADH and HSD17B4. PMID 20064629.
- (4Z,7Z,10Z,13Z,16Z)-docosapentaenoyl-CoA + O2 -> H2O2 + 2,4,7,10,13,16-Docosahexenoyl Coenzyme A in the peroxisome. Fatty Acid Beta Oxidation (C22:5->C22:6), Peroxisomal, encoded by ACOX1. PMID 18536048, 17458872.
- H+ + NADPH + 2,4,7,10,13,16-Docosahexenoyl Coenzyme A -> NADP+ + 3,7,10,13,16-Docosapentenoyl Coenzyme A in the peroxisome. Fatty Acid Beta Oxidation (C22:6->C22:5), Peroxisomal, encoded by DECR2. PMID 11514237.
- 3,7,10,13,16-Docosapentenoyl Coenzyme A -> 2,7,10,13,16-Docosapentenoyl Coenzyme A in the peroxisome. Isomerization (C22:5), Peroxisomal, encoded by EHHADH or ECI2. PMID 1495956, 2303409, 10419495, 3582650.
- CoA + H2O + NAD+ + 2,7,10,13,16-Docosapentenoyl Coenzyme A -> acetyl-CoA + H+ + NADH + 5,8,11,14-Eicosatetraenoyl Coenzyme A in the peroxisome. Fatty Acid Beta Oxidation (C22:5->C20:4), Peroxisomal, encoded by ACAA1 and EHHADH and HSD17B4. PMID 20064629.
- O2 + 5,8,11,14-Eicosatetraenoyl Coenzyme A -> H2O2 + 2,5,8,11,14-Eicosapentaenoyl Coenzyme A in the peroxisome. Fatty Acid Beta Oxidation (C20:4->C20:5), Peroxisomal, encoded by ACOX1. PMID 18536048, 17458872.
- CoA + H2O + NAD+ + 2,5,8,11,14-Eicosapentaenoyl Coenzyme A -> acetyl-CoA + H+ + NADH + 3,6,9,12-Octadecatetraenoyl Coenzyme A in the peroxisome. Fatty Acid Beta Oxidation (C20:5->C18:4), Peroxisomal, encoded by ACAA1 and EHHADH and HSD17B4. PMID 20064629.
- 3,6,9,12-Octadecatetraenoyl Coenzyme A -> 2,6,9,12-Octadecatetraenoyl Coenzyme A in the peroxisome. Isomerization (C18:4), Peroxisomal, encoded by EHHADH or ECI2. PMID 1495956, 2303409, 10419495, 3582650.
- CoA + H2O + NAD+ + 2,6,9,12-Octadecatetraenoyl Coenzyme A -> acetyl-CoA + H+ + NADH + 4,7,10-Hexadecatrienoyl Coenzyme A in the peroxisome. Fatty Acid Beta Oxidation (C18:4->C16:3), Peroxisomal, encoded by ACAA1 and EHHADH and HSD17B4. PMID 20064629.
- O2 + 4,7,10-Hexadecatrienoyl Coenzyme A -> H2O2 + 2,4,7,10-Hexadecatetraenoyl Coenzyme A in the peroxisome. Fatty Acid Beta Oxidation (C16:3->C16:4), Peroxisomal, encoded by ACOX1. PMID 18536048, 17458872.
- H+ + NADPH + 2,4,7,10-Hexadecatetraenoyl Coenzyme A -> NADP+ + 3,7,10-Hexadecatrienoyl Coenzyme A in the peroxisome. Fatty Acid Beta Oxidation (C16:4->C16:3), Peroxisomal, encoded by DECR2. PMID 11514237.
- 3,7,10-Hexadecatrienoyl Coenzyme A -> 2,7,10-Hexadecatrienoyl Coenzyme A in the peroxisome. Isomerization (C16:3), Peroxisomal, encoded by EHHADH or ECI2. PMID 1495956, 2303409, 10419495, 3582650.
- CoA + H2O + NAD+ + 2,7,10-Hexadecatrienoyl Coenzyme A -> acetyl-CoA + H+ + NADH + 5,8-Tetradecadienoyl Coenzyme A in the peroxisome. Fatty Acid Beta Oxidation (C16:3->C14:2), Peroxisomal, encoded by ACAA1 and EHHADH and HSD17B4. PMID 20558530.
- CoA + H2O + NAD+ + O2 + 5,8-Tetradecadienoyl Coenzyme A -> acetyl-CoA + H+ + H2O2 + NADH + 3,6-Dodecadienoyl Coenzyme A in the peroxisome. Fatty Acid Beta Oxidation (C14:2->C12:2), Peroxisomal, encoded by ACAA1 and EHHADH and HSD17B4 and ACOX1. PMID 20558530.
- 3,6-Dodecadienoyl Coenzyme A -> 2,6-Dodecadienoyl Coenzyme A in the peroxisome. Isomerization (C12:2), Peroxisomal, encoded by EHHADH or ECI2. PMID 1495956, 2303409, 10419495, 3582650.
- CoA + H2O + NAD+ + 2,6-Dodecadienoyl Coenzyme A -> 4-cis-decenoyl-CoA + acetyl-CoA + H+ + NADH in the peroxisome. Fatty Acid Beta Oxidation (C12:2->C10:1), Peroxisomal, encoded by ACAA1 and EHHADH and HSD17B4. PMID 20558530.
- 4-cis-decenoyl-CoA + FAD -> 2-trans-4-cis-decadienoyl-CoA + FADH2 in the peroxisome. RE1519X (EC 1.3.99.13), encoded by ACOX3 or ACOX1. PMID 10407780, 11356167, 8973539.
- 2-trans-4-cis-decadienoyl-CoA + H+ + NADPH -> NADP+ + trans-3-decenoyl-CoA in the peroxisome. Fatty Acid Beta Oxidation (C10:2->C10:1), Peroxisomal, encoded by DECR2. PMID 11514237.
- 4-cis-decenoyl-CoA + O2 -> 2-trans-4-cis-decadienoyl-CoA + H2O2 in the peroxisome. Fatty Acid Beta Oxidation (C10:1->C10:2), Peroxisomal, encoded by ACOX1. PMID 18536048, 17458872.
- (6Z,9Z,12Z,15Z,18Z,21Z)-tetracosahexaenoyl-CoA + CoA + H2O + NAD+ + O2 -> (4Z,7Z,10Z,13Z,16Z,19Z)-docosahexaenoyl-CoA + acetyl-CoA + H+ + H2O2 + NADH in the peroxisome. Beta Oxidation of Long Chain Fatty Acid (EC 4.2.1.74), encoded by (ACAA1 and HSD17B4 and ACOX1) or (ACAA1 and EHHADH and ACOX1).
- (4Z,7Z,10Z,13Z,16Z,19Z)-docosahexaenoyl-CoA + CoA + H2O + NAD+ -> acetyl-CoA + H+ + NADH + (5Z,8Z,11Z,14Z,17Z)-eicosapentaenoyl-CoA in the peroxisome. Beta Oxidation of Long Chain Fatty Acid (EC 4.2.1.74), encoded by (ACAA1 and HSD17B4 and ACOX1) or (ACAA1 and EHHADH and ACOX1).
- CoA + H2O + hexacosanoyl-CoA + NAD+ + O2 -> acetyl-CoA + H+ + H2O2 + NADH + tetracosanoyl-CoA in the peroxisome. Beta Oxidation of Long Chain Fatty Acid (EC 4.2.1.74), encoded by (ACAA1 and HSD17B4 and ACOX1) or (ACAA1 and EHHADH and ACOX1).
- 2 CoA + 2 H2O + 2 NAD+ + 2 O2 + tetracosanoyl-CoA -> 2 acetyl-CoA + eicosanoyl-CoA + 2 H+ + 2 H2O2 + 2 NADH in the peroxisome. Beta Oxidation of Long Chain Fatty Acid (EC 4.2.1.74), encoded by (ACAA1 and HSD17B4 and ACOX1) or (ACAA1 and EHHADH and ACOX1).
- CoA + eicosanoyl-CoA + H2O + NAD+ + O2 -> acetyl-CoA + H+ + H2O2 + NADH + stearoyl-CoA in the peroxisome. Beta Oxidation of Long Chain Fatty Acid (EC 4.2.1.74), encoded by (ACAA1 and HSD17B4 and ACOX1) or (ACAA1 and EHHADH and ACOX1).
- CoA + H2O + NAD+ + O2 + stearoyl-CoA -> acetyl-CoA + H+ + H2O2 + NADH + palmitoyl-CoA in the peroxisome. Beta Oxidation of Long Chain Fatty Acid (EC 2.3.1.16), encoded by (ACAA1 and HSD17B4 and ACOX1) or (ACAA1 and EHHADH and ACOX1).
- 4 CoA + 4 H2O + 4 NAD+ + 4 O2 + palmitoyl-CoA -> 4 acetyl-CoA + 4 H+ + 4 H2O2 + 4 NADH + octanoyl-CoA in the peroxisome. Beta Oxidation of Long Chain Fatty Acid (EC 4.2.1.74), encoded by (ACAA1 and HSD17B4 and ACOX1) or (ACAA1 and EHHADH and ACOX1).
- L-carnitine + palmitoyl-CoA <-> CoA + L-palmitoylcarnitine in the peroxisome. Palmitoyl Coenzyme A:L-Carnitine O-Palmitoyltransferase (EC 2.3.1.21), encoded by CPT1A and CPT2. PMID 1735445, 1988962, 2355017, 6361812, 7892212.
- CoA + H2O + NAD+ + O2 + palmitoyl-CoA -> acetyl-CoA + H+ + H2O2 + myristoyl-CoA + NADH in the peroxisome. Fatty Acid Beta Oxidation (C16->C14), Peroxisomal, encoded by ACAA1 and EHHADH and HSD17B4 and ACOX1. PMID 11411544, 7876265.
- CoA + H2O + myristoyl-CoA + NAD+ + O2 -> acetyl-CoA + H+ + H2O2 + lauroyl-CoA + NADH in the peroxisome. Fatty Acid Beta Oxidation (C14->C12), Peroxisomal, encoded by ACAA1 and EHHADH and HSD17B4 and ACOX1. PMID 11411544.
- CoA + H2O + lauroyl-CoA + NAD+ + O2 -> acetyl-CoA + decanoyl-CoA + H+ + H2O2 + NADH in the peroxisome. Fatty Acid Beta Oxidation (C12->C10), Peroxisomal, encoded by ACAA1 and EHHADH and HSD17B4 and ACOX1. PMID 11411544.
- CoA + decanoyl-CoA + H2O + NAD+ + O2 -> acetyl-CoA + H+ + H2O2 + NADH + octanoyl-CoA in the peroxisome. Fatty Acid Beta Oxidation (C10->C8), Peroxisomal, encoded by ACAA1 and EHHADH and HSD17B4 and ACOX1. PMID 11411544.
- CoA + H2O + NAD+ + O2 + tetracosanoyl-CoA -> acetyl-CoA + docosanoyl-CoA + H+ + H2O2 + NADH in the peroxisome. Fatty Acid Beta Oxidation (C24->C22), Peroxisomal, encoded by ACAA1 and EHHADH and HSD17B4 and ACOX1. PMID 2117919.
- CoA + docosanoyl-CoA + H2O + NAD+ + O2 -> acetyl-CoA + eicosanoyl-CoA + H+ + H2O2 + NADH in the peroxisome. Fatty Acid Beta Oxidation (C22->C20), Peroxisomal, encoded by ACAA1 and EHHADH and HSD17B4 and ACOX1. PMID 11124748.
- heptadecanoylcarnitine [cytosol] <-> heptadecanoylcarnitine [mitochondria]. Heptadecanoate Transport into the Mitochondria (EC 1.1.1.88), encoded by SLC25A20. PMID 14598172.
- cholesterol + PC-LD pool -> cholesterol-ester pool + 2-lysolecithin pool in the extracellular. Lecithin-Cholesterol Acyltransferase (EC 2.3.1.43), encoded by LCAT. PMID 11435418, 11966470.
- (6Z,9Z)-octadecadienoylcarnitine [cytosol] <-> (6Z,9Z)-octadecadienoylcarnitine [mitochondria]. Transport into the Mitochondria (Carnitine) (EC 4.4.1.5), encoded by SLC25A20.
- linoleic-carnitine [cytosol] <-> linoleic-carnitine [mitochondria]. Transport into the Mitochondria (Carnitine), encoded by SLC25A20.
- gamma-linolenoylcarnitine [cytosol] <-> gamma-linolenoylcarnitine [mitochondria]. Transport into the Mitochondria (Carnitine), encoded by SLC25A20.
- O-propanoylcarnitine [peroxisome] -> O-propanoylcarnitine [cytosol]. Transport into the Cytosol from Peroxisome (Carnitine), no gene assigned. PMID 7654220. Closed in the default model.
- O-propanoylcarnitine [cytosol] <-> O-propanoylcarnitine [mitochondria]. Transport into the Mitochondria from Cytosol (Carnitine), encoded by SLC25A20. PMID 7654220.
- pentadecanoylcarnitine [cytosol] <-> pentadecanoylcarnitine [mitochondria]. Pentadecanoate Transport into the Mitochondria (EC 4.2.1.17), encoded by SLC25A20. PMID 14598172.
- (6Z,9Z,12Z,15Z)-octadecatetraenoylcarnitine [cytosol] <-> (6Z,9Z,12Z,15Z)-octadecatetraenoylcarnitine [mitochondria]. Transport into the Mitochondria (Carnitine) (EC 2.4.99.7), encoded by SLC25A20.
- (9Z,12Z,15Z,18Z,21Z)-tetracosapentaenoylcarnitine [cytosol] <-> (9Z,12Z,15Z,18Z,21Z)-tetracosapentaenoylcarnitine [mitochondria]. Transport into the Mitochondria (Carnitine), encoded by SLC25A20.
- (6Z,9Z,12Z,15Z,18Z)-tetracosapentaenoylcarnitine [cytosol] <-> (6Z,9Z,12Z,15Z,18Z)-tetracosapentaenoylcarnitine [mitochondria]. Transport into the Mitochondria (Carnitine) (EC 3.6.1.15), encoded by SLC25A20.
- (9Z,12Z,15Z,18Z)-tetracosatetraenoylcarnitine [cytosol] <-> (9Z,12Z,15Z,18Z)-tetracosatetraenoylcarnitine [mitochondria]. Transport into the Mitochondria (Carnitine), encoded by SLC25A20.
- (5Z,8Z,11Z,14Z,17Z)-eicosapentaenoylcarnitine [cytosol] <-> (5Z,8Z,11Z,14Z,17Z)-eicosapentaenoylcarnitine [mitochondria]. Transport into the Mitochondria (Carnitine) (EC 1.11.1.7), encoded by SLC25A20.
- tetradecenoylcarnitine(5) [cytosol] <-> tetradecenoylcarnitine(5) [mitochondria]. Transport into the Mitochondria (Carnitine) (EC 2.7.1.28), encoded by SLC25A20.
- L-carnitine + linoleoyl-CoA -> CoA + linoleic-carnitine in the peroxisome. Palmitoyl Coenzyme A:L-Carnitine O-Palmitoyltransferase (EC 2.3.1.21), encoded by CPT1A and CPT2. PMID 1735445, 1988962, 2355017, 6361812, 7892212.
- ATP + CoA + palmitolate -> AMP + PPi + (2E)-hexadecenoyl-CoA in the endoplasmic reticulum. Long-Chain-Fatty-Acid---Coa Ligase (EC 6.2.1.3), encoded by ACSL4 or ACSL3 or ACSBG2 or SLC27A2 or ACSL1 or ACSL6 or ACSL5. PMID 8584017. Closed in the default model.
- ATP + CoA + palmitolate -> AMP + PPi + (2E)-hexadecenoyl-CoA in the cytosol. Long-Chain-Fatty-Acid---Coa Ligase (EC 6.2.1.3), encoded by ACSL4 or ACSL3 or ACSBG2 or SLC27A2 or ACSL1 or ACSL6 or ACSL5. PMID 8584017. Closed in the default model.
- ATP + CoA + 8 H+ + stearidonic acid -> AMP + PPi + stearoyl-CoA in the endoplasmic reticulum. Long-Chain-Fatty-Acid---Coa Ligase (EC 6.2.1.3), encoded by ACSL4 or ACSL3 or ACSBG2 or SLC27A2 or ACSL1 or ACSL6 or ACSL5. PMID 8584017.
- ATP + CoA + linolenate -> AMP + gamma-linolenoyl-CoA + PPi in the endoplasmic reticulum. Long-Chain-Fatty-Acid---Coa Ligase (EC 6.2.1.3), encoded by ACSL4 or ACSL3 or ACSBG2 or SLC27A2 or ACSL1 or ACSL6 or ACSL5. PMID 8584017. Closed in the default model.
- 3-oxooleoyl-CoA + CoA -> acetyl-CoA + palmitoleoyl-CoA in the mitochondria. Long-Chain-Acyl Coenzyme A Dehydrogenase (EC 2.3.1.86), encoded by (HADHB and ACAA2) or (ACAA1 and HADHB).
- FAD + linoleoyl-CoA <-> FADH2 + trans,cis,cis-2,9,12-octadecatrienoyl-CoA in the peroxisome. RE1516X (EC 1.3.99.13), encoded by ACOX3 or ACOX1. PMID 10407780, 11356167, 8973539.
- cis,cis-palmito-7,10-dienoyl-CoA + FAD <-> FADH2 + trans,cis,cis-2,7,10-hexadecatrienoyl-CoA in the peroxisome. RE1517X (EC 1.3.99.13), encoded by ACOX3 or ACOX1. PMID 10407780, 11356167, 8973539.
- cis,cis-myristo-5,8-dienoyl-CoA + FAD <-> FADH2 + trans-2-cis,cis-5,8-tetradecatrienoyl-CoA in the peroxisome. RE1518X (EC 1.3.99.13), encoded by ACOX3 or ACOX1. PMID 10407780, 11356167, 8973539.
- ATP + CoA + palmitolate -> AMP + palmitoleoyl-CoA + PPi in the mitochondria. Long-Chain-Fatty-Acid- Coenzyme A Ligase (EC 6.2.1.3), encoded by ACSL4 or ACSL3 or ACSL1 or ACSL6 or ACSL5. PMID 10479480, 9784915.
- FAD + palmitoleoyl-CoA <-> FADH2 + trans,cis-hexadeca-2,9-dienoyl-CoA in the peroxisome. RE2913X (EC 1.3.99.3), encoded by ACOX3 or ACOX1. PMID 1047780, 11135616, 8973539.
- (7Z)-tetradecenoyl-CoA + FAD <-> FADH2 + trans,cis-myristo-2,7-dienoyl-CoA in the peroxisome. RE2914X (EC 1.3.99.3), encoded by ACOX3 or ACOX1. PMID 1047780, 11135616, 8973539.
- cis,cis-myristo-5,8-dienoyl-CoA + O2 -> H2O2 + trans-2-cis,cis-5,8-tetradecatrienoyl-CoA in the mitochondria. Acyl Coenzyme A Oxidase (EC 1.3.3.6), encoded by ACOX1. PMID 10407780, 7775433.
- trans-2-cis,cis-5,8-tetradecatrienoyl-CoA <-> (3E,5Z,8Z)-Tetradecatrienoyl Coenzyme A in the mitochondria. Dodecenoyl Coenzyme A Isomerase (EC 5.3.3.8), encoded by EHHADH or ECI1 or ECI2. PMID 10407780, 7775433.
- (3E,5Z,8Z)-Tetradecatrienoyl Coenzyme A <-> Trans-2-Cis,Cis-4,8-Tetradecatrienoyl Coenzyme A in the mitochondria. RE3000M (EC 2.3.1.16), encoded by ECH1. PMID 10407780, 7775433.
- H+ + NADPH + Trans-2-Cis,Cis-4,8-Tetradecatrienoyl Coenzyme A <-> NADP+ + Trans-3-Cis-8-Tetradecadienoyl Coenzyme A in the mitochondria. 2,4-Dienoyl Coenzyme A Reductase (NADPH) (EC 1.3.1.34), encoded by DECR1. PMID 10407780, 7775433.
- Trans-2-Cis-8-Tetradecadienoyl Coenzyme A <-> Trans-3-Cis-8-Tetradecadienoyl Coenzyme A in the mitochondria. Dodecenoyl Coenzyme A Isomerase (EC 5.3.3.8), encoded by EHHADH or ECI1 or ECI2. PMID 10407780, 7775433.
- H2O + Trans-2-Cis-8-Tetradecadienoyl Coenzyme A <-> (3S)-3-Hydroxy-Cis-8-Tetradecenoyl Coenzyme A in the mitochondria. Enoyl Coenzyme A Hydratase (EC 4.2.1.17), encoded by HADHA or EHHADH or ECHS1 or HADHB. PMID 10407780, 7775433.
- NAD+ + (3S)-3-Hydroxy-Cis-8-Tetradecenoyl Coenzyme A <-> H+ + NADH + 3-Oxo-Cis-8-Tetradecenoyl Coenzyme A in the mitochondria. 3-Hydroxyacyl Coenzyme A Dehydrogenase (EC 1.1.1.35), encoded by HSD17B10 or EHHADH or HSD17B4 or HADH. PMID 10407780, 7775433.
- ATP + CoA + phytanic acid <-> AMP + PPi + 3(S)-Phytanoyl Coenzyme A in the peroxisome. Phytanate- Coenzyme A Ligase (EC 6.2.1.24), encoded by SLC27A2. PMID 11356164.
- AKG + O2 + 3(S)-Phytanoyl Coenzyme A -> CO2 + succinate + 3(S)-2-Hydroxyphytanoyl Coenzyme A in the peroxisome. Phytanoyl Coenzyme A Dioxygenase (EC 1.14.11.18), encoded by PHYH. PMID 8954107.
- 3(S)-2-Hydroxyphytanoyl Coenzyme A <-> 2(S)-pristanal + formyl-CoA in the peroxisome. RE3072X (EC 1.2.1.3), encoded by HACL1. PMID 10468558.
- 2(S)-pristanal + H2O + NAD+ <-> 2 H+ + NADH + pristanic acid in the peroxisome. Long-Chain-Aldehyde Dehydrogenase (EC 1.2.1.48), no gene assigned. PMID 11356164, 9662422.
- ATP + CoA + pristanic acid <-> (2S)-pristanoyl-CoA + AMP + PPi in the peroxisome. Long-Chain-Fatty-Acid- Coenzyme A Ligase (EC 6.2.1.3), encoded by ACSL4 or ACSL3 or SLC27A2 or ACSL1 or ACSL6 or ACSL5. PMID 11060359, 11356164.
- ATP + CoA + pristanic acid -> AMP + PPi + Pristanoyl Coenzyme A in the peroxisome. Fatty Acid Activation (C15), Peroxisomal, encoded by SLC27A2. PMID 11591435, 10198260.
- 3 CoA + 3 H2O + 3 NAD+ + 2 O2 + Pristanoyl Coenzyme A -> acetyl-CoA + 5 H+ + 2 H2O2 + 3 NADH + 2 propanoyl-CoA + 4,8-Dimethylnonanoyl Coenzyme A in the peroxisome. Peroxisomal Lumped Long Chain Fatty Acid Oxidation (EC 3.1.4.17), encoded by ACAA1 and ACOX3 and EHHADH and HSD17B4. PMID 11591435, 12814641, 15599942, 1679347, 7487879, 8188243.
- L-carnitine + 4,8-Dimethylnonanoyl Coenzyme A <-> CoA + 4,8-dimethylnonanoylcarnitine in the peroxisome. Carnitine Dimethyl Nonanoyl Transferase, Revsible, Peroxisomal (EC 2.3.1.7), encoded by CROT or CRAT. PMID 15464416, 7829107.
- H2O + Pristanoyl Coenzyme A -> CoA + H+ + pristanic acid in the peroxisome. Peroxisomal Acyl Coenzyme A Thioesterase, encoded by ACOT2. PMID 10944470.
- CoA + H2O + NAD+ + O2 + Pristanoyl Coenzyme A -> 4,8,12-trimethyltridecanoyl-CoA + H+ + H2O2 + NADH + propanoyl-CoA in the peroxisome. Fatty Acid Beta Oxidation (C15Br->C13Br), Peroxisomal, encoded by ACAA1 and ACOX3 and EHHADH and HSD17B4. PMID 11591435.
- 4,8,12-trimethyltridecanoyl-CoA + CoA + H2O + NAD+ + O2 -> acetyl-CoA + H+ + H2O2 + NADH + 2,6,10-Trimethyl Undecanoyl Coenzyme A in the peroxisome. Fatty Acid Beta Oxidation (C13Br->C11Br), Peroxisomal, encoded by ACAA1 and ACOX3 and EHHADH and HSD17B4. PMID 11591435.
- CoA + H2O + NAD+ + O2 + 2,6,10-Trimethyl Undecanoyl Coenzyme A -> H+ + H2O2 + NADH + propanoyl-CoA + 4,8-Dimethylnonanoyl Coenzyme A in the peroxisome. Fatty Acid Beta Oxidation (C11Br->C9Br), Peroxisomal, encoded by ACAA1 and ACOX3 and EHHADH and HSD17B4. PMID 11591435.
- (6Z,9Z,12Z,15Z)-octadecatetraenoyl-CoA + H+ + malonyl-CoA -> CO2 + CoA + 3-keto-eicosa-8,11,14,17-all-cis-tetraenoyl-CoA in the endoplasmic reticulum. RE3110R (EC 3.3.2.9), encoded by ELOVL5 or ELOVL1 or ELOVL6 or ELOVL2. PMID 10970790.
- H+ + NADPH + 3-keto-eicosa-8,11,14,17-all-cis-tetraenoyl-CoA <-> NADP+ + 3(S)-hydroxy-all-cis-8,11,14,17-eicosatetraenoyl-CoA in the endoplasmic reticulum. RE3112R (EC 3.1.3.59), encoded by ELOVL1. PMID 10970790.
- 3(S)-hydroxy-all-cis-8,11,14,17-eicosatetraenoyl-CoA <-> H2O + eicosa-(2E,8Z,11Z,14Z,17Z)-pentaenoyl-CoA in the endoplasmic reticulum. RE3113R, encoded by ELOVL1. PMID 10970790.
- H+ + NADPH + eicosa-(2E,8Z,11Z,14Z,17Z)-pentaenoyl-CoA <-> (8Z,11Z,14Z,17Z)-eicosatetraenoyl-CoA + NADP+ in the endoplasmic reticulum. RE3106R, encoded by ELOVL1. PMID 10970790.
- (8Z,11Z,14Z,17Z)-eicosatetraenoyl-CoA + H+ + malonyl-CoA -> CO2 + CoA + 3-oxo-docosa-10,13,16,19-all-cis-tetraenoyl-CoA in the endoplasmic reticulum. RE3170R, encoded by ELOVL5 or ELOVL1 or ELOVL6 or ELOVL2. PMID 10970790.
- H+ + NADPH + 3-oxo-docosa-10,13,16,19-all-cis-tetraenoyl-CoA <-> NADP+ + 3(S)-hydroxy-docosa-10,13,16,19-all-cis-tetraenoyl-CoA in the endoplasmic reticulum. RE3171R (EC 6.2.1.3), encoded by ELOVL1. PMID 10970790.
- 3(S)-hydroxy-docosa-10,13,16,19-all-cis-tetraenoyl-CoA <-> H2O + trans,cis,cis,cis,cis-2,10,13,16,19-docosapentaenoyl-CoA in the endoplasmic reticulum. RE3172R, encoded by ELOVL1. PMID 10970790.
- H+ + NADPH + trans,cis,cis,cis,cis-2,10,13,16,19-docosapentaenoyl-CoA <-> 10,13,16,19-docosatetraenoyl-CoA + NADP+ in the endoplasmic reticulum. RE3169R (EC 1.1.1.35), encoded by ELOVL1. PMID 10970790.
- 10,13,16,19-docosatetraenoyl-CoA + H+ + malonyl-CoA -> CO2 + CoA + 3-oxo-tetracosa-12,15,18,21-all-cis-tetraenoyl-CoA in the endoplasmic reticulum. RE3174R, encoded by ELOVL5 or ELOVL1 or ELOVL6 or ELOVL2. PMID 10970790.
- H+ + NADPH + 3-oxo-tetracosa-12,15,18,21-all-cis-tetraenoyl-CoA <-> NADP+ + 3(S)-hydroxy-tetracosa-12,15,18,21-all-cis-tetraenoyl-CoA in the endoplasmic reticulum. RE3175R, encoded by ELOVL1. PMID 10970790.
- 3(S)-hydroxy-tetracosa-12,15,18,21-all-cis-tetraenoyl-CoA <-> H2O + trans,cis,cis,cis,cis-2,12,15,18,21-tetracosapentaenoyl-CoA in the endoplasmic reticulum. RE3176R, encoded by ELOVL1. PMID 10970790.
- H+ + NADPH + trans,cis,cis,cis,cis-2,12,15,18,21-tetracosapentaenoyl-CoA <-> 12,15,18,21-tetracosatetraenoyl-CoA + NADP+ in the endoplasmic reticulum. RE3173R, encoded by ELOVL1. PMID 10970790.